ModelinRefCondition_pre4 (SystemsBioinformatics/cbmpy): Membrane Lipid Metabolism
Organism: an organism or community that the file does not name
3 reactions.
The model file names no subsystems; reactions are grouped by the subsystem or pathway that their identifiers have in BiGG, VMH, KEGG or MetaCyc, so a group may be only a fragment of its pathway.

- H+ + Malonyl-[acyl-carrier protein] + Acetyl-ACP → CO2 + Acetoacetyl-ACP + acyl carrier protein in the cytosol. beta-ketoacyl-ACP synthase (EC 2.3.1.-, 2.3.1.179, 2.3.1.180), no gene assigned.
- acyl carrier protein + Malonyl-CoA ⇌ Malonyl-[acyl-carrier protein] + CoA in the cytosol. Malonyl-CoA-ACP transacylase (EC 2.3.1.-, 2.3.1.0, 2.3.1.39), no gene assigned.
- H+ + Malonyl-[acyl-carrier protein] + Acetyl-CoA → CO2 + Acetoacetyl-ACP + CoA in the cytosol. beta-ketoacyl-ACP synthase (2) (EC 2.3.1.180), no gene assigned.